traumatin and (Z)-3-hexen-1-yl acetate biosynthesis in Nostoc punctiforme
Subsystem of Nostoc-punctiforme (paromita98/RECONSTRUCTION-OF-GENOME-SCALE-METABOLIC-MODEL), a genome-scale metabolic model of Nostoc punctiforme. It holds 7 reactions and 3 genes.

reaction | equation | compartment | EC | gene rule | PMID
Ethanol:NADP+ oxidoreductase | NADP + Ethanol <=> H+ + NADPH + Acetaldehyde | cytosol | 1.1.1.2 | NC_010628_1_686437_685427 | -
Glycerol:NADP+ oxidoreductase | NADP + Glycerol <=> H+ + NADPH + D-Glyceraldehyde | cytosol | 1.1.1.2 | NC_010628_1_2990710_2989949 or NC_010628_1_686437_685427 | -
indole-3-ethanol:NADP+ oxidoreductase | NADP + Tryptophol <=> H+ + NADPH + Indoleacetaldehyde | cytosol | 1.1.1.2 | NC_010628_1_686437_685427 | -
Linoleate:oxygen 13-oxidoreductase | O2 + Linoleate => 13(S)-HPODE | cytosol | 1.13.11.12 | NC_010628_1_8104099_8105916 | -
6-Hydroxyhexanoate:NADP+ oxidoreductase | NADP + 6-Hydroxyhexanoate <=> H+ + NADPH + 6-Oxohexanoate | cytosol | 1.1.1.2 | NC_010628_1_686437_685427 | -
rxn07654 | O2 + Linolenate => 9(S)-HPOT | cytosol | 1.13.11.12 | NC_010628_1_8104099_8105916 | -
rxn07659 | O2 + Linolenate => 13(S)-HPOT | cytosol | 1.13.11.12 | NC_010628_1_8104099_8105916 | -